C5-Branched dibasic acid metabolism - Mycobacterium tuberculosis CDC1551
KEGG pathway mtc00660
Organism: Mycobacterium tuberculosis CDC1551 (Prokaryotes > Bacteria > Actinomycetota > Mycobacterium)
Projected from a reference pathway through KEGG orthologs, so not all of it need apply to this organism.
Class: Metabolism > Carbohydrate metabolism

Isoleucine biosynthesis, pyruvate => 2-oxobutanoate (module M00535, partly present)
1. Pyruvate => (R)-2-Methylmalate. Reaction R07399. No gene is listed for this step.
2. (R)-2-Methylmalate <=> 2-Methylmaleate. (R)-2-Methylmalate <=> 2-Methylmaleate + H2O (R03896, EC 4.2.1.35). Catalysed by 3-isopropylmalate/(R)-2-methylmalate dehydratase large subunit: leuC (MT3066); 3-isopropylmalate/(R)-2-methylmalate dehydratase small subunit: leuD (MT3065).
3. 2-Methylmaleate <=> D-erythro-3-Methylmalate. 2-Methylmaleate + H2O <=> D-erythro-3-Methylmalate (R03898, EC 4.2.1.35). Catalysed by 3-isopropylmalate/(R)-2-methylmalate dehydratase large subunit: leuC; 3-isopropylmalate/(R)-2-methylmalate dehydratase small subunit: leuD.
4. D-erythro-3-Methylmalate <=> 2-Oxobutanoate. 2-Oxobutanoate + CO2 + NADH + H+ <=> D-erythro-3-Methylmalate + NAD+ (R00994, EC 1.1.1.85). Catalysed by 3-isopropylmalate dehydrogenase: leuB (MT3073).

Further reactions
* Pyruvate => (S)-2-Acetolactate. (S)-2-Acetolactate + CO2 <=> 2 Pyruvate (R00226, EC 2.2.1.6). Catalysed by acetolactate synthase I/II/III large subunit: ilvB (MT3083), MT3576; acetolactate synthase I/III small subunit: ilvN (MT3082).
* Itaconate <=> Itaconyl-CoA. ATP + Itaconate + CoA <=> ADP + Orthophosphate + Itaconyl-CoA (R02404, EC 6.2.1.5). Catalysed by succinyl-CoA synthetase alpha subunit: sucD (MT0979); succinyl-CoA synthetase beta subunit: sucC (MT0978).
